Fructose and mannose metabolism in Toxoplasma gondii ME49
Subsystem of model_Tgondii_diamond (BioSystemsUM/merlinv4_paper), a genome-scale metabolic model of Toxoplasma gondii ME49. It holds 14 reactions and 18 genes.

reaction | equation | compartment | EC | gene rule | PMID
ATP + D-Fructose <=> ADP + beta-D-Fructose 6-phosphate | ATP + D-Fructose ⇌ ADP + beta-D-Fructose 6-phosphate | inside | 2.7.1.1, 2.7.1.4 | TGME49_265450 | -
Diphosphate + beta-D-Fructose 6-phosphate <=> Orthophosphate + beta-D-Fructose 1,6-bisphosphate | Diphosphate + beta-D-Fructose 6-phosphate ⇌ beta-D-Fructose 1,6-bisphosphate + Orthophosphate | inside | 2.7.1.90 | TGME49_240890 or PFKII or TGME49_281400 | -
beta-D-Fructose 1,6-bisphosphate <=> Glycerone phosphate + D-Glyceraldehyde 3-phosphate | beta-D-Fructose 1,6-bisphosphate ⇌ Glycerone phosphate + D-Glyceraldehyde 3-phosphate | inside | 4.1.2.13 | TGME49_321900 or TGME49_236050 or TGME49_236040 | -
D-Fructose 1-phosphate <=> Glycerone phosphate + D-Glyceraldehyde | D-Fructose 1-phosphate ⇌ D-Glyceraldehyde + Glycerone phosphate | inside | 4.1.2.13 | TGME49_236040 or TGME49_236050 or TGME49_321900 | -
D-Glyceraldehyde 3-phosphate <=> Glycerone phosphate | D-Glyceraldehyde 3-phosphate ⇌ Glycerone phosphate | inside | 5.3.1.1 | TPI-II or TPI-I | -
beta-D-Fructose 1,6-bisphosphate + H2O <=> beta-D-Fructose 6-phosphate + Orthophosphate | H2O + beta-D-Fructose 1,6-bisphosphate ⇌ beta-D-Fructose 6-phosphate + Orthophosphate | inside | 3.1.3.11 | TGME49_205380 or TGME49_247510 | -
D-Mannose 6-phosphate <=> beta-D-Fructose 6-phosphate | D-Mannose 6-phosphate ⇌ beta-D-Fructose 6-phosphate | inside | 5.3.1.8 | TGME49_260140 | -
D-Sorbitol + NADP+ <=> alpha-D-Glucose + NADPH + H+ | D-Sorbitol + NADP+ ⇌ H+ + alpha-D-Glucose + NADPH | inside | 1.1.1.21 | TGME49_281620 | -
ATP + D-Mannose <=> ADP + D-Mannose 6-phosphate | ATP + D-Mannose ⇌ ADP + D-Mannose 6-phosphate | inside | 2.7.1.1, 2.7.1.7 | TGME49_265450 | -
D-Mannose 6-phosphate <=> D-Mannose 1-phosphate | D-Mannose 6-phosphate ⇌ D-Mannose 1-phosphate | inside | 5.4.2.8 | TGME49_239710 | -
GTP + D-Mannose 1-phosphate <=> Diphosphate + GDP-mannose | GTP + D-Mannose 1-phosphate ⇌ Diphosphate + GDP-mannose | inside | 2.7.7.13 | TGME49_257960 | -
GDP-mannose <=> GDP-4-dehydro-6-deoxy-D-mannose + H2O | GDP-mannose ⇌ H2O + GDP-4-dehydro-6-deoxy-D-mannose | inside | 4.2.1.47 | TGME49_238940 | -
GDP-L-fucose + NADP+ <=> GDP-4-dehydro-6-deoxy-D-mannose + NADPH + H+ | GDP-L-fucose + NADP+ ⇌ H+ + NADPH + GDP-4-dehydro-6-deoxy-D-mannose | inside | 1.1.1.271 | TGME49_286220 | -
D-Allose 6-phosphate <=> D-Allulose 6-phosphate | D-Allose 6-phosphate ⇌ D-Allulose 6-phosphate | inside | 5.3.1.6 | TGME49_239310 | -